Reactions with no subsystem in an organism or community that the file does not name
Subsystem of A2M03 (sirno/niche_expansion_data), a genome-scale metabolic model of an organism or community that the file does not name. It holds 25 reactions and 20 genes.

1. Alcohol dehydrogenase (propanol) (ALCD3), EC 1.1.1.202
   NAD+ + 1-Propanol ⇌ H+ + NADH + Propanal  (cytosol)
   Genes: SEED_fig_6666666_304714_peg_617

2. Arsenate reductase (thioredoxin) (ASR2), EC 1.20.4.4
   Arsenate + Reduced thioredoxin → Arsenite + H2O + Oxidized thioredoxin  (cytosol)
   Genes: SEED_fig_6666666_304714_peg_517

3. 4 carboxymuconolactone decarboxylase (CMLDC), EC 4.1.1.44
   4-Carboxymuconolactone → CO2 + H+ + 5-Oxo-4,5-dihydrofuran-2-acetate  (cytosol)
   Genes: SEED_fig_6666666_304714_peg_4400

4. CYSS2, EC 2.5.1.47
   O-Acetyl-L-serine + Thiosulfate → Acetate + S-Sulfo-L-cysteine  (cytosol)
   Genes: SEED_fig_6666666_304714_peg_937

5. Cysteine transaminase irreversible (CYSTAi), EC 2.6.1.3
   L-Glutamate + Mercaptopyruvate → 2-Oxoglutarate + L-Cysteine  (cytosol)
   Genes: SEED_fig_6666666_304714_peg_2621

6. Biomass reaction (Growth)
   0.000215957 10-Formyltetrahydrofolate + 0.497466 L-Alanine + 0.000215957 S-Adenosyl-L-methionine + 0.286451 L-Arginine + 0.233442 L-Asparagine + 0.233442 L-Aspartate + 52.4155 ATP + 0.00504062 Calcium + 0.00504062 Chloride + 0.000557809 CoA + 9.68419e-05 Co2+ + 0.129292 CTP + 0.000686609 Cu2+ + 0.0886878 L-Cysteine + 0.0253397 DATP + 0.0261638 DCTP + 0.0261638 DGTP + 0.0253397 DTTP + 0.000215957 FAD + 0.00650293 Fe2+ + 0.00756142 Fe3+ + 0.254849 L-Glutamine + 0.254849 L-Glutamate + 0.59329 Glycine + 0.208303 GTP + 47.0666 H2O + 0.0917461 L-Histidine + 0.281354 L-Isoleucine + 0.189029 Potassium + 0.436303 L-Leucine + 0.332324 L-Lysine + 0.148832 L-Methionine + 0.00840103 Magnesium + 0.000215957 5,10-Methylenetetrahydrofolate + 0.000669178 Mn2+ + 9.68419e-05 Menaquinol 8 + 0.00177318 NAD+ + 0.000432883 NADP+ + 0.179414 L-Phenylalanine + 0.214074 L-Proline + 0.000215957 Pyridoxal 5'-phosphate + 0.000215957 Riboflavin + 0.208977 L-Serine + 0.004201 Sulfate + 0.000215957 5,6,7,8-Tetrahydrofolate + 0.000215957 Thiamine diphosphate + 0.245675 L-Threonine + 0.0550478 L-Tryptophan + 0.133541 L-Tyrosine + 0.0968419 Undecaprenyl-diphospho-N-acetylmuramoyl-(N-acetylglucosamine)-L-ala-D-glu-meso-2,6-diaminopimeloyl-D-ala-D-ala + 0.139553 UTP + 0.409798 L-Valine + 0.000330231 Zinc → 52.2462 ADP + 52.2462 H+ + 52.242 Phosphate + 0.749462 Diphosphate  (cytosol)

7. Flavodoxin reductase (NADPH) (FLDR), EC 1.19.1.1, 1.19.1.
   H+ + NADPH + Flavodoxin (oxidized) - obsolete → NADP+ + Flavodoxin (reduced) - obsolete  (cytosol)
   Genes: SEED_fig_6666666_304714_peg_1096

8. Glutaredoxin reductase (GRXR), EC 1.8.4.2
   Glutaredoxin (oxidized) + 2 Reduced glutathione → Glutaredoxin (reduced) + Oxidized glutathione  (cytosol)

9. 3 hydroxyacyl CoA dehydrogenase  acetoacetyl CoA (HACD1_2)
   Acetoacetyl-CoA + H+ + NADH ⇌ NAD+ + S 3 Hydroxybutyryl CoA  (cytosol)
   Genes: SEED_fig_6666666_304714_peg_151 or SEED_fig_6666666_304714_peg_20

10. Hydroxymethylglutaryl CoA synthase (ir) (HMGCOASi), EC 2.3.3.10
   Acetoacetyl-CoA + Acetyl-CoA + H2O → CoA + H+ + Hydroxymethylglutaryl CoA C27H39N7O20P3S  (cytosol)

11. Hydroxymethylglutaryl CoA reductase (ir) (HMGCOARi), EC 1.1.1.34
   2 H+ + 2 NADPH + Hydroxymethylglutaryl CoA C27H39N7O20P3S → CoA + 2 NADP+ + R Mevalonate  (cytosol)
   Genes: SEED_fig_6666666_304714_peg_3712

12. HOPNTAL3, EC 4.1.3.39
   4-Hydroxy-2-oxopentanoate → Acetaldehyde + Pyruvate  (cytosol)

13. IMP cyclohydrolase (ICH), EC 3.5.4.10
   5-Formamido-1-(5-phospho-D-ribosyl)imidazole-4-carboxamide → H2O + IMP  (cytosol)
   Genes: SEED_fig_6666666_304714_peg_3732

14. Acetohydroxy acid isomeroreductase (KARA1i), EC 1.1.1.86
   (S)-2-Acetolactate + H+ + NADPH → (R)-2,3-Dihydroxy-3-methylbutanoate + NADP+  (cytosol)
   Genes: SEED_fig_6666666_304714_peg_4580

15. Phosphoglucosamine mutase (PGAMTi), EC 5.4.2.10
   D-Glucosamine 6-phosphate → D-Glucosamine 1-phosphate  (cytosol)

16. Phosphoglycerate kinase (PGK_1)
   3-Phospho-D-glyceroyl phosphate + ADP ⇌ 3-Phospho-D-glycerate + ATP  (cytosol)
   Genes: SEED_fig_6666666_304714_peg_3170

17. Phosphoglycerate mutase (PGM_1), EC 5.4.2.12
   3-Phospho-D-glycerate ⇌ D-Glycerate 2-phosphate  (cytosol)
   Genes: SEED_fig_6666666_304714_peg_2655

18. PPGKr, EC 3.1.3.9
   D-Glucose 6-phosphate + H2O → D-Glucose + Phosphate  (cytosol)
   Genes: SEED_fig_6666666_304714_peg_2239

19. Xylose isomerase (XYLI2i), EC 5.3.1.5
   D-Fructose → D-Glucose  (cytosol)
   Genes: SEED_fig_6666666_304714_peg_228

20. Carbon monoxide dehydrogenase / acetyl-CoA synthase 2 (CODH4_1)
   H2O + Carbon monoxide + Ferredoxin (oxidized form 4:2) → CO2 + 2 H+ + Ferredoxin (reduced form 4:2)  (cytosol)
   Genes: SEED_fig_6666666_304714_peg_3683

21. Nitrogenase (NIT1b_1)
   16 ATP + 16 H2O + 4 Ferredoxin (reduced form 4:2) + Nitrogen → 16 ADP + 6 H+ + H2 + 2 Ammonium + 16 Phosphate + 4 Ferredoxin (oxidized form 4:2)  (cytosol)
   Genes: SEED_fig_6666666_304714_peg_4257

22. Oxygen Independent coproporphyrinogen-III oxidase (CPPPGOAN2_1)
   2 S-Adenosyl-L-methionine + Coproporphyrinogen III + 2 NADPH + 2 Ferredoxin (oxidized form 4:2) → 2 CO2 + 2 5'-Deoxyadenosine + 2 H+ + 2 L-Methionine + 2 NADP+ + Protoporphyrinogen IX + 2 Ferredoxin (reduced form 4:2)  (cytosol)
   Genes: SEED_fig_6666666_304714_peg_3748

23. Cystathionine g lyase (CYSTGL_1)
   H2O + L Cystathionine → 2-Oxobutanoate + L-Cysteine + Ammonium  (cytosol)
   Genes: SEED_fig_6666666_304714_peg_3452

24. Cystathionine b lyase (CYSTL_1)
   H2O + L Cystathionine → L-Homocysteine + Ammonium + Pyruvate  (cytosol)
   Genes: SEED_fig_6666666_304714_peg_2337

25. Cystathionine b synthase (CYSTS_2)
   L-Homocysteine + L-Serine → H2O + L Cystathionine  (cytosol)